GECKO model of TFA model of The Consensus Genome-Scale Metabolic Model of Yeast (SchubertP/DeleteriousGenes): Glycerophospholipid metabolism (part 7 of 7)
Organism: Saccharomyces cerevisiae S288C
713 reactions and 32 genes.

613. CL (1-16:0, 2-18:1, 3-16:1, 4-18:1) phospholipase (1-position), mitochondrial membrane, EC 3.5.1.-
   H2O + cardiolipin (1-16:0, 2-18:1, 3-16:1, 4-18:1) + 1.67423 Cardiolipin-specific deacylase 1, mitochondrial => H+ + palmitate + monolysocardiolipin (2-18:1, 3-16:1, 4-18:1)  (mitochondrial membrane)
   Genes: CLD1
   Evidence: PMID 22345606

614. CL (1-16:0, 2-18:1, 3-16:1, 4-16:1) phospholipase (1-position), mitochondrial membrane, EC 3.5.1.-
   H2O + cardiolipin (1-16:0, 2-18:1, 3-16:1, 4-16:1) + 1.67423 Cardiolipin-specific deacylase 1, mitochondrial => H+ + palmitate + monolysocardiolipin (2-18:1, 3-16:1, 4-16:1)  (mitochondrial membrane)
   Genes: CLD1
   Evidence: PMID 22345606

615. CL (1-16:0, 2-18:1, 3-18:1, 4-16:1) phospholipase (1-position), mitochondrial membrane, EC 3.5.1.-
   H2O + cardiolipin (1-16:0, 2-18:1, 3-18:1, 4-16:1) + 1.67423 Cardiolipin-specific deacylase 1, mitochondrial => H+ + palmitate + monolysocardiolipin (2-18:1, 3-18:1, 4-16:1)  (mitochondrial membrane)
   Genes: CLD1
   Evidence: PMID 22345606

616. CL (1-18:0, 2-16:1, 3-16:1, 4-18:1) phospholipase (1-position), mitochondrial membrane, EC 3.5.1.-
   H2O + cardiolipin (1-18:0, 2-16:1, 3-16:1, 4-18:1) + 1.67423 Cardiolipin-specific deacylase 1, mitochondrial => H+ + monolysocardiolipin (2-16:1, 3-16:1, 4-18:1) + stearate  (mitochondrial membrane)
   Genes: CLD1
   Evidence: PMID 22345606

617. CL (1-18:0, 2-16:1, 3-16:1, 4-16:1) phospholipase (1-position), mitochondrial membrane, EC 3.5.1.-
   H2O + cardiolipin (1-18:0, 2-16:1, 3-16:1, 4-16:1) + 1.67423 Cardiolipin-specific deacylase 1, mitochondrial => H+ + monolysocardiolipin (2-16:1, 3-16:1, 4-16:1) + stearate  (mitochondrial membrane)
   Genes: CLD1
   Evidence: PMID 22345606

618. CL (1-18:0, 2-16:1, 3-18:1, 4-16:1) phospholipase (1-position), mitochondrial membrane, EC 3.5.1.-
   H2O + cardiolipin (1-18:0, 2-16:1, 3-18:1, 4-16:1) + 1.67423 Cardiolipin-specific deacylase 1, mitochondrial => H+ + monolysocardiolipin (2-16:1, 3-18:1, 4-16:1) + stearate  (mitochondrial membrane)
   Genes: CLD1
   Evidence: PMID 22345606

619. CL (1-16:0, 2-16:1, 3-16:1, 4-18:1) phospholipase (1-position), mitochondrial membrane, EC 3.5.1.-
   H2O + cardiolipin (1-16:0, 2-16:1, 3-16:1, 4-18:1) + 1.67423 Cardiolipin-specific deacylase 1, mitochondrial => H+ + palmitate + monolysocardiolipin (2-16:1, 3-16:1, 4-18:1)  (mitochondrial membrane)
   Genes: CLD1
   Evidence: PMID 22345606

620. CL (1-16:0, 2-16:1, 3-16:1, 4-16:1) phospholipase (1-position), mitochondrial membrane, EC 3.5.1.-
   H2O + cardiolipin (1-16:0, 2-16:1, 3-16:1, 4-16:1) + 1.67423 Cardiolipin-specific deacylase 1, mitochondrial => H+ + palmitate + monolysocardiolipin (2-16:1, 3-16:1, 4-16:1)  (mitochondrial membrane)
   Genes: CLD1
   Evidence: PMID 22345606

621. CL (1-16:0, 2-16:1, 3-18:1, 4-16:1) phospholipase (1-position), mitochondrial membrane, EC 3.5.1.-
   H2O + cardiolipin (1-16:0, 2-16:1, 3-18:1, 4-16:1) + 1.67423 Cardiolipin-specific deacylase 1, mitochondrial => H+ + palmitate + monolysocardiolipin (2-16:1, 3-18:1, 4-16:1)  (mitochondrial membrane)
   Genes: CLD1
   Evidence: PMID 22345606

622. CL (1-16:1, 2-18:1, 3-16:0, 4-18:1) phospholipase (3-position), mitochondrial membrane, EC 3.5.1.-
   H2O + cardiolipin (1-16:1, 2-18:1, 3-16:0, 4-18:1) + 1.67423 Cardiolipin-specific deacylase 1, mitochondrial => H+ + palmitate + monolysocardiolipin (1-16:1, 2-18:1, 4-18:1)  (mitochondrial membrane)
   Genes: CLD1
   Evidence: PMID 22345606

623. CL (1-16:1, 2-18:1, 3-18:0, 4-16:1) phospholipase (3-position), mitochondrial membrane, EC 3.5.1.-
   H2O + cardiolipin (1-16:1, 2-18:1, 3-18:0, 4-16:1) + 1.67423 Cardiolipin-specific deacylase 1, mitochondrial => H+ + stearate + monolysocardiolipin (1-16:1, 2-18:1, 4-16:1)  (mitochondrial membrane)
   Genes: CLD1
   Evidence: PMID 22345606

624. CL (1-16:1, 2-18:1, 3-16:0, 4-16:1) phospholipase (3-position), mitochondrial membrane, EC 3.5.1.-
   H2O + cardiolipin (1-16:1, 2-18:1, 3-16:0, 4-16:1) + 1.67423 Cardiolipin-specific deacylase 1, mitochondrial => H+ + palmitate + monolysocardiolipin (1-16:1, 2-18:1, 4-16:1)  (mitochondrial membrane)
   Genes: CLD1
   Evidence: PMID 22345606

625. CL (1-16:1, 2-16:1, 3-16:0, 4-18:1) phospholipase (3-position), mitochondrial membrane, EC 3.5.1.-
   H2O + cardiolipin (1-16:1, 2-16:1, 3-16:0, 4-18:1) + 1.67423 Cardiolipin-specific deacylase 1, mitochondrial => H+ + palmitate + monolysocardiolipin (1-16:1, 2-16:1, 4-18:1)  (mitochondrial membrane)
   Genes: CLD1
   Evidence: PMID 22345606

626. CL (1-18:1, 2-16:1, 3-16:0, 4-18:1) phospholipase (3-position), mitochondrial membrane, EC 3.5.1.-
   H2O + cardiolipin (1-18:1, 2-16:1, 3-16:0, 4-18:1) + 1.67423 Cardiolipin-specific deacylase 1, mitochondrial => H+ + palmitate + monolysocardiolipin (1-18:1, 2-16:1, 4-18:1)  (mitochondrial membrane)
   Genes: CLD1
   Evidence: PMID 22345606

627. CL (1-18:1, 2-16:1, 3-18:0, 4-16:1) phospholipase (3-position), mitochondrial membrane, EC 3.5.1.-
   H2O + cardiolipin (1-18:1, 2-16:1, 3-18:0, 4-16:1) + 1.67423 Cardiolipin-specific deacylase 1, mitochondrial => H+ + stearate + monolysocardiolipin (1-18:1, 2-16:1, 4-16:1)  (mitochondrial membrane)
   Genes: CLD1
   Evidence: PMID 22345606

628. CL (1-16:1, 2-16:1, 3-18:0, 4-16:1) phospholipase (3-position), mitochondrial membrane, EC 3.5.1.-
   H2O + cardiolipin (1-16:1, 2-16:1, 3-18:0, 4-16:1) + 1.67423 Cardiolipin-specific deacylase 1, mitochondrial => H+ + stearate + monolysocardiolipin (1-16:1, 2-16:1, 4-16:1)  (mitochondrial membrane)
   Genes: CLD1
   Evidence: PMID 22345606

629. CL (1-18:1, 2-16:1, 3-16:0, 4-16:1) phospholipase (3-position), mitochondrial membrane, EC 3.5.1.-
   H2O + cardiolipin (1-18:1, 2-16:1, 3-16:0, 4-16:1) + 1.67423 Cardiolipin-specific deacylase 1, mitochondrial => H+ + palmitate + monolysocardiolipin (1-18:1, 2-16:1, 4-16:1)  (mitochondrial membrane)
   Genes: CLD1
   Evidence: PMID 22345606

630. CL (1-16:0, 2-16:1, 3-16:0, 4-16:1) phospholipase (3-position), mitochondrial membrane, EC 3.5.1.-
   H2O + cardiolipin (1-16:0, 2-16:1, 3-16:0, 4-16:1) + 1.67423 Cardiolipin-specific deacylase 1, mitochondrial => H+ + palmitate + monolysocardiolipin (1-16:0, 2-16:1, 4-16:1)  (mitochondrial membrane)
   Genes: CLD1
   Evidence: PMID 22345606

631. CL synthase (1-16:1, 2-16:1, 3-16:0, 4-16:1), mitochondrial membrane, EC 2.7.8.41
   CDP-diacylglycerol (1-16:1, 2-16:1) + phosphatidylglycerol (1-16:0, 2-16:1) + 1.29468 Cardiolipin synthase => 2 H+ + CMP + cardiolipin (1-16:1, 2-16:1, 3-16:0, 4-16:1)  (mitochondrial membrane)
   Genes: CRD1
   Evidence: PMID 22345606

632. CL (1-16:1, 2-16:1, 3-16:0, 4-16:1) phospholipase (3-position), mitochondrial membrane, EC 3.5.1.-
   H2O + cardiolipin (1-16:1, 2-16:1, 3-16:0, 4-16:1) + 1.67423 Cardiolipin-specific deacylase 1, mitochondrial => H+ + palmitate + monolysocardiolipin (1-16:1, 2-16:1, 4-16:1)  (mitochondrial membrane)
   Genes: CLD1
   Evidence: PMID 22345606

633. CL synthase (1-18:0, 2-16:1, 3-16:0, 4-16:1), mitochondrial membrane, EC 2.7.8.41
   CDP-diacylglycerol (1-18:0, 2-16:1) + phosphatidylglycerol (1-16:0, 2-16:1) + 1.29468 Cardiolipin synthase => 2 H+ + CMP + cardiolipin (1-18:0, 2-16:1, 3-16:0, 4-16:1)  (mitochondrial membrane)
   Genes: CRD1
   Evidence: PMID 22345606

634. CL (1-18:0, 2-16:1, 3-16:0, 4-16:1) phospholipase (1-position), mitochondrial membrane, EC 3.5.1.-
   H2O + cardiolipin (1-18:0, 2-16:1, 3-16:0, 4-16:1) + 1.67423 Cardiolipin-specific deacylase 1, mitochondrial => H+ + monolysocardiolipin (2-16:1, 3-16:0, 4-16:1) + stearate  (mitochondrial membrane)
   Genes: CLD1
   Evidence: PMID 22345606

635. CL (1-18:0, 2-16:1, 3-16:0, 4-16:1) phospholipase (3-position), mitochondrial membrane, EC 3.5.1.-
   H2O + cardiolipin (1-18:0, 2-16:1, 3-16:0, 4-16:1) + 1.67423 Cardiolipin-specific deacylase 1, mitochondrial => H+ + palmitate + monolysocardiolipin (1-18:0, 2-16:1, 4-16:1)  (mitochondrial membrane)
   Genes: CLD1
   Evidence: PMID 22345606

636. CL synthase (1-18:1, 2-16:1, 3-16:0, 4-16:1), mitochondrial membrane, EC 2.7.8.41
   CDP-diacylglycerol (1-18:1, 2-16:1) + phosphatidylglycerol (1-16:0, 2-16:1) + 1.29468 Cardiolipin synthase => 2 H+ + CMP + cardiolipin (1-18:1, 2-16:1, 3-16:0, 4-16:1)  (mitochondrial membrane)
   Genes: CRD1
   Evidence: PMID 22345606

637. CL synthase (1-16:0, 2-18:1, 3-16:0, 4-16:1), mitochondrial membrane, EC 2.7.8.41
   CDP-diacylglycerol (1-16:0, 2-18:1) + phosphatidylglycerol (1-16:0, 2-16:1) + 1.29468 Cardiolipin synthase => 2 H+ + CMP + cardiolipin (1-16:0, 2-18:1, 3-16:0, 4-16:1)  (mitochondrial membrane)
   Genes: CRD1
   Evidence: PMID 22345606

638. CL (1-16:0, 2-18:1, 3-16:0, 4-16:1) phospholipase (1-position), mitochondrial membrane, EC 3.5.1.-
   H2O + cardiolipin (1-16:0, 2-18:1, 3-16:0, 4-16:1) + 1.67423 Cardiolipin-specific deacylase 1, mitochondrial => H+ + palmitate + monolysocardiolipin (2-18:1, 3-16:0, 4-16:1)  (mitochondrial membrane)
   Genes: CLD1
   Evidence: PMID 22345606

639. CL (1-16:0, 2-18:1, 3-16:0, 4-16:1) phospholipase (3-position), mitochondrial membrane, EC 3.5.1.-
   H2O + cardiolipin (1-16:0, 2-18:1, 3-16:0, 4-16:1) + 1.67423 Cardiolipin-specific deacylase 1, mitochondrial => H+ + palmitate + monolysocardiolipin (1-16:0, 2-18:1, 4-16:1)  (mitochondrial membrane)
   Genes: CLD1
   Evidence: PMID 22345606

640. CL synthase (1-16:1, 2-18:1, 3-16:0, 4-16:1), mitochondrial membrane, EC 2.7.8.41
   CDP-diacylglycerol (1-16:1, 2-18:1) + phosphatidylglycerol (1-16:0, 2-16:1) + 1.29468 Cardiolipin synthase => 2 H+ + CMP + cardiolipin (1-16:1, 2-18:1, 3-16:0, 4-16:1)  (mitochondrial membrane)
   Genes: CRD1
   Evidence: PMID 22345606

641. PG phospholipase C (1-16:0, 2-16:1), mitochondrial membrane, EC 3.1.4.-
   H2O + phosphatidylglycerol (1-16:0, 2-16:1) + 10.6707 Phosphatidylglycerol phospholipase C => 2 H+ + glycerol 3-phosphate + diglyceride (1-16:0, 2-16:1)  (mitochondrial membrane)
   Genes: PGC1
   Evidence: PMID 22345606

642. phosphatidylglycerolphosphate synthase (1-16:1, 2-16:1), mitochondrial membrane, EC 2.7.8.5
   CDP-diacylglycerol (1-16:1, 2-16:1) + glycerol 3-phosphate + 1.354 CDP-diacylglycerol--glycerol-3-phosphate 3-phosphatidyltransferase => CMP + 3-(3-sn-phosphatidyl)-sn-glycerol 1-phosphate (1-16:1, 2-16:1)  (mitochondrial membrane)
   Genes: PGS1
   Evidence: PMID 22345606

643. PGP phosphatase (1-16:1, 2-16:1), mitochondrial membrane, EC 3.1.3.27
   3-(3-sn-phosphatidyl)-sn-glycerol 1-phosphate (1-16:1, 2-16:1) + H2O + 3.86582 Phosphatidylglycerophosphatase GEP4, mitochondrial => 2 H+ + phosphate + phosphatidylglycerol (1-16:1, 2-16:1)  (mitochondrial membrane)
   Genes: GEP4
   Evidence: PMID 22345606

644. CL synthase (1-16:0, 2-16:1, 3-16:1, 4-16:1), mitochondrial membrane, EC 2.7.8.41
   CDP-diacylglycerol (1-16:0, 2-16:1) + phosphatidylglycerol (1-16:1, 2-16:1) + 1.29468 Cardiolipin synthase => 2 H+ + CMP + cardiolipin (1-16:0, 2-16:1, 3-16:1, 4-16:1)  (mitochondrial membrane)
   Genes: CRD1
   Evidence: PMID 22345606

645. CL synthase (1-16:1, 2-16:1, 3-16:1, 4-16:1), mitochondrial membrane, EC 2.7.8.41
   CDP-diacylglycerol (1-16:1, 2-16:1) + phosphatidylglycerol (1-16:1, 2-16:1) + 1.29468 Cardiolipin synthase => 2 H+ + CMP + cardiolipin (1-16:1, 2-16:1, 3-16:1, 4-16:1)  (mitochondrial membrane)
   Genes: CRD1
   Evidence: PMID 22345606

646. CL synthase (1-18:0, 2-16:1, 3-16:1, 4-16:1), mitochondrial membrane, EC 2.7.8.41
   CDP-diacylglycerol (1-18:0, 2-16:1) + phosphatidylglycerol (1-16:1, 2-16:1) + 1.29468 Cardiolipin synthase => 2 H+ + CMP + cardiolipin (1-18:0, 2-16:1, 3-16:1, 4-16:1)  (mitochondrial membrane)
   Genes: CRD1
   Evidence: PMID 22345606

647. CL synthase (1-18:1, 2-16:1, 3-16:1, 4-16:1), mitochondrial membrane, EC 2.7.8.41
   CDP-diacylglycerol (1-18:1, 2-16:1) + phosphatidylglycerol (1-16:1, 2-16:1) + 1.29468 Cardiolipin synthase => 2 H+ + CMP + cardiolipin (1-18:1, 2-16:1, 3-16:1, 4-16:1)  (mitochondrial membrane)
   Genes: CRD1
   Evidence: PMID 22345606

648. CL synthase (1-16:0, 2-18:1, 3-16:1, 4-16:1), mitochondrial membrane, EC 2.7.8.41
   CDP-diacylglycerol (1-16:0, 2-18:1) + phosphatidylglycerol (1-16:1, 2-16:1) + 1.29468 Cardiolipin synthase => 2 H+ + CMP + cardiolipin (1-16:0, 2-18:1, 3-16:1, 4-16:1)  (mitochondrial membrane)
   Genes: CRD1
   Evidence: PMID 22345606

649. CL synthase (1-16:1, 2-18:1, 3-16:1, 4-16:1), mitochondrial membrane, EC 2.7.8.41
   CDP-diacylglycerol (1-16:1, 2-18:1) + phosphatidylglycerol (1-16:1, 2-16:1) + 1.29468 Cardiolipin synthase => 2 H+ + CMP + cardiolipin (1-16:1, 2-18:1, 3-16:1, 4-16:1)  (mitochondrial membrane)
   Genes: CRD1
   Evidence: PMID 22345606

650. PG phospholipase C (1-16:1, 2-16:1), mitochondrial membrane, EC 3.1.4.-
   H2O + phosphatidylglycerol (1-16:1, 2-16:1) + 10.6707 Phosphatidylglycerol phospholipase C => 2 H+ + glycerol 3-phosphate + diglyceride (1-16:1, 2-16:1)  (mitochondrial membrane)
   Genes: PGC1
   Evidence: PMID 22345606

651. phosphatidylglycerolphosphate synthase (1-18:0, 2-16:1), mitochondrial membrane, EC 2.7.8.5
   CDP-diacylglycerol (1-18:0, 2-16:1) + glycerol 3-phosphate + 1.354 CDP-diacylglycerol--glycerol-3-phosphate 3-phosphatidyltransferase => CMP + 3-(3-sn-phosphatidyl)-sn-glycerol 1-phosphate (1-18:0, 2-16:1)  (mitochondrial membrane)
   Genes: PGS1
   Evidence: PMID 22345606

652. PGP phosphatase (1-18:0, 2-16:1), mitochondrial membrane, EC 3.1.3.27
   3-(3-sn-phosphatidyl)-sn-glycerol 1-phosphate (1-18:0, 2-16:1) + H2O + 3.86582 Phosphatidylglycerophosphatase GEP4, mitochondrial => 2 H+ + phosphate + phosphatidylglycerol (1-18:0, 2-16:1)  (mitochondrial membrane)
   Genes: GEP4
   Evidence: PMID 22345606

653. CL synthase (1-16:0, 2-16:1, 3-18:0, 4-16:1), mitochondrial membrane, EC 2.7.8.41
   CDP-diacylglycerol (1-16:0, 2-16:1) + phosphatidylglycerol (1-18:0, 2-16:1) + 1.29468 Cardiolipin synthase => 2 H+ + CMP + cardiolipin (1-16:0, 2-16:1, 3-18:0, 4-16:1)  (mitochondrial membrane)
   Genes: CRD1
   Evidence: PMID 22345606

654. CL (1-16:0, 2-16:1, 3-18:0, 4-16:1) phospholipase (1-position), mitochondrial membrane, EC 3.5.1.-
   H2O + cardiolipin (1-16:0, 2-16:1, 3-18:0, 4-16:1) + 1.67423 Cardiolipin-specific deacylase 1, mitochondrial => H+ + palmitate + monolysocardiolipin (2-16:1, 3-18:0, 4-16:1)  (mitochondrial membrane)
   Genes: CLD1
   Evidence: PMID 22345606

655. CL (1-16:0, 2-16:1, 3-18:0, 4-16:1) phospholipase (3-position), mitochondrial membrane, EC 3.5.1.-
   H2O + cardiolipin (1-16:0, 2-16:1, 3-18:0, 4-16:1) + 1.67423 Cardiolipin-specific deacylase 1, mitochondrial => H+ + stearate + monolysocardiolipin (1-16:0, 2-16:1, 4-16:1)  (mitochondrial membrane)
   Genes: CLD1
   Evidence: PMID 22345606

656. CL synthase (1-16:1, 2-16:1, 3-18:0, 4-16:1), mitochondrial membrane, EC 2.7.8.41
   CDP-diacylglycerol (1-16:1, 2-16:1) + phosphatidylglycerol (1-18:0, 2-16:1) + 1.29468 Cardiolipin synthase => 2 H+ + CMP + cardiolipin (1-16:1, 2-16:1, 3-18:0, 4-16:1)  (mitochondrial membrane)
   Genes: CRD1
   Evidence: PMID 22345606

657. CL synthase (1-18:0, 2-16:1, 3-18:0, 4-16:1), mitochondrial membrane, EC 2.7.8.41
   CDP-diacylglycerol (1-18:0, 2-16:1) + phosphatidylglycerol (1-18:0, 2-16:1) + 1.29468 Cardiolipin synthase => 2 H+ + CMP + cardiolipin (1-18:0, 2-16:1, 3-18:0, 4-16:1)  (mitochondrial membrane)
   Genes: CRD1
   Evidence: PMID 22345606

658. CL (1-18:0, 2-16:1, 3-18:0, 4-16:1) phospholipase (1-position), mitochondrial membrane, EC 3.5.1.-
   H2O + cardiolipin (1-18:0, 2-16:1, 3-18:0, 4-16:1) + 1.67423 Cardiolipin-specific deacylase 1, mitochondrial => H+ + monolysocardiolipin (2-16:1, 3-18:0, 4-16:1) + stearate  (mitochondrial membrane)
   Genes: CLD1
   Evidence: PMID 22345606

659. CL (1-18:0, 2-16:1, 3-18:0, 4-16:1) phospholipase (3-position), mitochondrial membrane, EC 3.5.1.-
   H2O + cardiolipin (1-18:0, 2-16:1, 3-18:0, 4-16:1) + 1.67423 Cardiolipin-specific deacylase 1, mitochondrial => H+ + stearate + monolysocardiolipin (1-18:0, 2-16:1, 4-16:1)  (mitochondrial membrane)
   Genes: CLD1
   Evidence: PMID 22345606

660. CL synthase (1-18:1, 2-16:1, 3-18:0, 4-16:1), mitochondrial membrane, EC 2.7.8.41
   CDP-diacylglycerol (1-18:1, 2-16:1) + phosphatidylglycerol (1-18:0, 2-16:1) + 1.29468 Cardiolipin synthase => 2 H+ + CMP + cardiolipin (1-18:1, 2-16:1, 3-18:0, 4-16:1)  (mitochondrial membrane)
   Genes: CRD1
   Evidence: PMID 22345606

661. CL synthase (1-16:0, 2-18:1, 3-18:0, 4-16:1), mitochondrial membrane, EC 2.7.8.41
   CDP-diacylglycerol (1-16:0, 2-18:1) + phosphatidylglycerol (1-18:0, 2-16:1) + 1.29468 Cardiolipin synthase => 2 H+ + CMP + cardiolipin (1-16:0, 2-18:1, 3-18:0, 4-16:1)  (mitochondrial membrane)
   Genes: CRD1
   Evidence: PMID 22345606

662. CL (1-16:0, 2-18:1, 3-18:0, 4-16:1) phospholipase (1-position), mitochondrial membrane, EC 3.5.1.-
   H2O + cardiolipin (1-16:0, 2-18:1, 3-18:0, 4-16:1) + 1.67423 Cardiolipin-specific deacylase 1, mitochondrial => H+ + palmitate + monolysocardiolipin (2-18:1, 3-18:0, 4-16:1)  (mitochondrial membrane)
   Genes: CLD1
   Evidence: PMID 22345606

663. CL (1-16:0, 2-18:1, 3-18:0, 4-16:1) phospholipase (3-position), mitochondrial membrane, EC 3.5.1.-
   H2O + cardiolipin (1-16:0, 2-18:1, 3-18:0, 4-16:1) + 1.67423 Cardiolipin-specific deacylase 1, mitochondrial => H+ + stearate + monolysocardiolipin (1-16:0, 2-18:1, 4-16:1)  (mitochondrial membrane)
   Genes: CLD1
   Evidence: PMID 22345606

664. CL synthase (1-16:1, 2-18:1, 3-18:0, 4-16:1), mitochondrial membrane, EC 2.7.8.41
   CDP-diacylglycerol (1-16:1, 2-18:1) + phosphatidylglycerol (1-18:0, 2-16:1) + 1.29468 Cardiolipin synthase => 2 H+ + CMP + cardiolipin (1-16:1, 2-18:1, 3-18:0, 4-16:1)  (mitochondrial membrane)
   Genes: CRD1
   Evidence: PMID 22345606

665. PG phospholipase C (1-18:0, 2-16:1), mitochondrial membrane, EC 3.1.4.-
   H2O + phosphatidylglycerol (1-18:0, 2-16:1) + 10.6707 Phosphatidylglycerol phospholipase C => 2 H+ + glycerol 3-phosphate + diglyceride (1-18:0, 2-16:1)  (mitochondrial membrane)
   Genes: PGC1
   Evidence: PMID 22345606

666. phosphatidylglycerolphosphate synthase (1-18:1, 2-16:1), mitochondrial membrane, EC 2.7.8.5
   CDP-diacylglycerol (1-18:1, 2-16:1) + glycerol 3-phosphate + 1.354 CDP-diacylglycerol--glycerol-3-phosphate 3-phosphatidyltransferase => CMP + 3-(3-sn-phosphatidyl)-sn-glycerol 1-phosphate (1-18:1, 2-16:1)  (mitochondrial membrane)
   Genes: PGS1
   Evidence: PMID 22345606

667. PGP phosphatase (1-18:1, 2-16:1), mitochondrial membrane, EC 3.1.3.27
   3-(3-sn-phosphatidyl)-sn-glycerol 1-phosphate (1-18:1, 2-16:1) + H2O + 3.86582 Phosphatidylglycerophosphatase GEP4, mitochondrial => 2 H+ + phosphate + phosphatidylglycerol (1-18:1, 2-16:1)  (mitochondrial membrane)
   Genes: GEP4
   Evidence: PMID 22345606

668. CL synthase (1-16:0, 2-16:1, 3-18:1, 4-16:1), mitochondrial membrane, EC 2.7.8.41
   CDP-diacylglycerol (1-16:0, 2-16:1) + phosphatidylglycerol (1-18:1, 2-16:1) + 1.29468 Cardiolipin synthase => 2 H+ + CMP + cardiolipin (1-16:0, 2-16:1, 3-18:1, 4-16:1)  (mitochondrial membrane)
   Genes: CRD1
   Evidence: PMID 22345606

669. CL synthase (1-16:1, 2-16:1, 3-18:1, 4-16:1), mitochondrial membrane, EC 2.7.8.41
   CDP-diacylglycerol (1-16:1, 2-16:1) + phosphatidylglycerol (1-18:1, 2-16:1) + 1.29468 Cardiolipin synthase => 2 H+ + CMP + cardiolipin (1-16:1, 2-16:1, 3-18:1, 4-16:1)  (mitochondrial membrane)
   Genes: CRD1
   Evidence: PMID 22345606

670. CL synthase (1-18:0, 2-16:1, 3-18:1, 4-16:1), mitochondrial membrane, EC 2.7.8.41
   CDP-diacylglycerol (1-18:0, 2-16:1) + phosphatidylglycerol (1-18:1, 2-16:1) + 1.29468 Cardiolipin synthase => 2 H+ + CMP + cardiolipin (1-18:0, 2-16:1, 3-18:1, 4-16:1)  (mitochondrial membrane)
   Genes: CRD1
   Evidence: PMID 22345606

671. CL synthase (1-18:1, 2-16:1, 3-18:1, 4-16:1), mitochondrial membrane, EC 2.7.8.41
   CDP-diacylglycerol (1-18:1, 2-16:1) + phosphatidylglycerol (1-18:1, 2-16:1) + 1.29468 Cardiolipin synthase => 2 H+ + CMP + cardiolipin (1-18:1, 2-16:1, 3-18:1, 4-16:1)  (mitochondrial membrane)
   Genes: CRD1
   Evidence: PMID 22345606

672. CL synthase (1-16:0, 2-18:1, 3-18:1, 4-16:1), mitochondrial membrane, EC 2.7.8.41
   CDP-diacylglycerol (1-16:0, 2-18:1) + phosphatidylglycerol (1-18:1, 2-16:1) + 1.29468 Cardiolipin synthase => 2 H+ + CMP + cardiolipin (1-16:0, 2-18:1, 3-18:1, 4-16:1)  (mitochondrial membrane)
   Genes: CRD1
   Evidence: PMID 22345606

673. CL synthase (1-16:1, 2-18:1, 3-18:1, 4-16:1), mitochondrial membrane, EC 2.7.8.41
   CDP-diacylglycerol (1-16:1, 2-18:1) + phosphatidylglycerol (1-18:1, 2-16:1) + 1.29468 Cardiolipin synthase => 2 H+ + CMP + cardiolipin (1-16:1, 2-18:1, 3-18:1, 4-16:1)  (mitochondrial membrane)
   Genes: CRD1
   Evidence: PMID 22345606

674. PG phospholipase C (1-18:1, 2-16:1), mitochondrial membrane, EC 3.1.4.-
   H2O + phosphatidylglycerol (1-18:1, 2-16:1) + 10.6707 Phosphatidylglycerol phospholipase C => 2 H+ + glycerol 3-phosphate + diglyceride (1-18:1, 2-16:1)  (mitochondrial membrane)
   Genes: PGC1
   Evidence: PMID 22345606

675. phosphatidylglycerolphosphate synthase (1-16:0, 2-18:1), mitochondrial membrane, EC 2.7.8.5
   CDP-diacylglycerol (1-16:0, 2-18:1) + glycerol 3-phosphate + 1.354 CDP-diacylglycerol--glycerol-3-phosphate 3-phosphatidyltransferase => CMP + 3-(3-sn-phosphatidyl)-sn-glycerol 1-phosphate (1-16:0, 2-18:1)  (mitochondrial membrane)
   Genes: PGS1
   Evidence: PMID 22345606

676. PGP phosphatase (1-16:0, 2-18:1), mitochondrial membrane, EC 3.1.3.27
   3-(3-sn-phosphatidyl)-sn-glycerol 1-phosphate (1-16:0, 2-18:1) + H2O + 3.86582 Phosphatidylglycerophosphatase GEP4, mitochondrial => 2 H+ + phosphate + phosphatidylglycerol (1-16:0, 2-18:1)  (mitochondrial membrane)
   Genes: GEP4
   Evidence: PMID 22345606

677. CL synthase (1-16:0, 2-16:1, 3-16:0, 4-18:1), mitochondrial membrane, EC 2.7.8.41
   CDP-diacylglycerol (1-16:0, 2-16:1) + phosphatidylglycerol (1-16:0, 2-18:1) + 1.29468 Cardiolipin synthase => 2 H+ + CMP + cardiolipin (1-16:0, 2-16:1, 3-16:0, 4-18:1)  (mitochondrial membrane)
   Genes: CRD1
   Evidence: PMID 22345606

678. CL (1-16:0, 2-16:1, 3-16:0, 4-18:1) phospholipase (1-position), mitochondrial membrane, EC 3.5.1.-
   H2O + cardiolipin (1-16:0, 2-16:1, 3-16:0, 4-18:1) + 1.67423 Cardiolipin-specific deacylase 1, mitochondrial => H+ + palmitate + monolysocardiolipin (2-16:1, 3-16:0, 4-18:1)  (mitochondrial membrane)
   Genes: CLD1
   Evidence: PMID 22345606

679. CL (1-16:0, 2-16:1, 3-16:0, 4-18:1) phospholipase (3-position), mitochondrial membrane, EC 3.5.1.-
   H2O + cardiolipin (1-16:0, 2-16:1, 3-16:0, 4-18:1) + 1.67423 Cardiolipin-specific deacylase 1, mitochondrial => H+ + palmitate + monolysocardiolipin (1-16:0, 2-16:1, 4-18:1)  (mitochondrial membrane)
   Genes: CLD1
   Evidence: PMID 22345606

680. CL synthase (1-16:1, 2-16:1, 3-16:0, 4-18:1), mitochondrial membrane, EC 2.7.8.41
   CDP-diacylglycerol (1-16:1, 2-16:1) + phosphatidylglycerol (1-16:0, 2-18:1) + 1.29468 Cardiolipin synthase => 2 H+ + CMP + cardiolipin (1-16:1, 2-16:1, 3-16:0, 4-18:1)  (mitochondrial membrane)
   Genes: CRD1
   Evidence: PMID 22345606

681. CL synthase (1-18:0, 2-16:1, 3-16:0, 4-18:1), mitochondrial membrane, EC 2.7.8.41
   CDP-diacylglycerol (1-18:0, 2-16:1) + phosphatidylglycerol (1-16:0, 2-18:1) + 1.29468 Cardiolipin synthase => 2 H+ + CMP + cardiolipin (1-18:0, 2-16:1, 3-16:0, 4-18:1)  (mitochondrial membrane)
   Genes: CRD1
   Evidence: PMID 22345606

682. CL (1-18:0, 2-16:1, 3-16:0, 4-18:1) phospholipase (1-position), mitochondrial membrane, EC 3.5.1.-
   H2O + cardiolipin (1-18:0, 2-16:1, 3-16:0, 4-18:1) + 1.67423 Cardiolipin-specific deacylase 1, mitochondrial => H+ + monolysocardiolipin (2-16:1, 3-16:0, 4-18:1) + stearate  (mitochondrial membrane)
   Genes: CLD1
   Evidence: PMID 22345606

683. CL (1-18:0, 2-16:1, 3-16:0, 4-18:1) phospholipase (3-position), mitochondrial membrane, EC 3.5.1.-
   H2O + cardiolipin (1-18:0, 2-16:1, 3-16:0, 4-18:1) + 1.67423 Cardiolipin-specific deacylase 1, mitochondrial => H+ + palmitate + monolysocardiolipin (1-18:0, 2-16:1, 4-18:1)  (mitochondrial membrane)
   Genes: CLD1
   Evidence: PMID 22345606

684. CL synthase (1-18:1, 2-16:1, 3-16:0, 4-18:1), mitochondrial membrane, EC 2.7.8.41
   CDP-diacylglycerol (1-18:1, 2-16:1) + phosphatidylglycerol (1-16:0, 2-18:1) + 1.29468 Cardiolipin synthase => 2 H+ + CMP + cardiolipin (1-18:1, 2-16:1, 3-16:0, 4-18:1)  (mitochondrial membrane)
   Genes: CRD1
   Evidence: PMID 22345606

685. CL synthase (1-16:0, 2-18:1, 3-16:0, 4-18:1), mitochondrial membrane, EC 2.7.8.41
   CDP-diacylglycerol (1-16:0, 2-18:1) + phosphatidylglycerol (1-16:0, 2-18:1) + 1.29468 Cardiolipin synthase => 2 H+ + CMP + cardiolipin (1-16:0, 2-18:1, 3-16:0, 4-18:1)  (mitochondrial membrane)
   Genes: CRD1
   Evidence: PMID 22345606

686. CL (1-16:0, 2-18:1, 3-16:0, 4-18:1) phospholipase (1-position), mitochondrial membrane, EC 3.5.1.-
   H2O + cardiolipin (1-16:0, 2-18:1, 3-16:0, 4-18:1) + 1.67423 Cardiolipin-specific deacylase 1, mitochondrial => H+ + palmitate + monolysocardiolipin (2-18:1, 3-16:0, 4-18:1)  (mitochondrial membrane)
   Genes: CLD1
   Evidence: PMID 22345606

687. CL (1-16:0, 2-18:1, 3-16:0, 4-18:1) phospholipase (3-position), mitochondrial membrane, EC 3.5.1.-
   H2O + cardiolipin (1-16:0, 2-18:1, 3-16:0, 4-18:1) + 1.67423 Cardiolipin-specific deacylase 1, mitochondrial => H+ + palmitate + monolysocardiolipin (1-16:0, 2-18:1, 4-18:1)  (mitochondrial membrane)
   Genes: CLD1
   Evidence: PMID 22345606

688. CL synthase (1-16:1, 2-18:1, 3-16:0, 4-18:1), mitochondrial membrane, EC 2.7.8.41
   CDP-diacylglycerol (1-16:1, 2-18:1) + phosphatidylglycerol (1-16:0, 2-18:1) + 1.29468 Cardiolipin synthase => 2 H+ + CMP + cardiolipin (1-16:1, 2-18:1, 3-16:0, 4-18:1)  (mitochondrial membrane)
   Genes: CRD1
   Evidence: PMID 22345606

689. PG phospholipase C (1-16:0, 2-18:1), mitochondrial membrane, EC 3.1.4.-
   H2O + phosphatidylglycerol (1-16:0, 2-18:1) + 10.6707 Phosphatidylglycerol phospholipase C => 2 H+ + glycerol 3-phosphate + diglyceride (1-16:0, 2-18:1)  (mitochondrial membrane)
   Genes: PGC1
   Evidence: PMID 22345606

690. phosphatidylglycerolphosphate synthase (1-16:1, 2-18:1), mitochondrial membrane, EC 2.7.8.5
   CDP-diacylglycerol (1-16:1, 2-18:1) + glycerol 3-phosphate + 1.354 CDP-diacylglycerol--glycerol-3-phosphate 3-phosphatidyltransferase => CMP + 3-(3-sn-phosphatidyl)-sn-glycerol 1-phosphate (1-16:1, 2-18:1)  (mitochondrial membrane)
   Genes: PGS1
   Evidence: PMID 22345606

691. PGP phosphatase (1-16:1, 2-18:1), mitochondrial membrane, EC 3.1.3.27
   3-(3-sn-phosphatidyl)-sn-glycerol 1-phosphate (1-16:1, 2-18:1) + H2O + 3.86582 Phosphatidylglycerophosphatase GEP4, mitochondrial => 2 H+ + phosphate + phosphatidylglycerol (1-16:1, 2-18:1)  (mitochondrial membrane)
   Genes: GEP4
   Evidence: PMID 22345606

692. CL synthase (1-16:0, 2-16:1, 3-16:1, 4-18:1), mitochondrial membrane, EC 2.7.8.41
   CDP-diacylglycerol (1-16:0, 2-16:1) + phosphatidylglycerol (1-16:1, 2-18:1) + 1.29468 Cardiolipin synthase => 2 H+ + CMP + cardiolipin (1-16:0, 2-16:1, 3-16:1, 4-18:1)  (mitochondrial membrane)
   Genes: CRD1
   Evidence: PMID 22345606

693. CL synthase (1-16:1, 2-16:1, 3-16:1, 4-18:1), mitochondrial membrane, EC 2.7.8.41
   CDP-diacylglycerol (1-16:1, 2-16:1) + phosphatidylglycerol (1-16:1, 2-18:1) + 1.29468 Cardiolipin synthase => 2 H+ + CMP + cardiolipin (1-16:1, 2-16:1, 3-16:1, 4-18:1)  (mitochondrial membrane)
   Genes: CRD1
   Evidence: PMID 22345606

694. CL synthase (1-18:0, 2-16:1, 3-16:1, 4-18:1), mitochondrial membrane, EC 2.7.8.41
   CDP-diacylglycerol (1-18:0, 2-16:1) + phosphatidylglycerol (1-16:1, 2-18:1) + 1.29468 Cardiolipin synthase => 2 H+ + CMP + cardiolipin (1-18:0, 2-16:1, 3-16:1, 4-18:1)  (mitochondrial membrane)
   Genes: CRD1
   Evidence: PMID 22345606

695. CL synthase (1-18:1, 2-16:1, 3-16:1, 4-18:1), mitochondrial membrane, EC 2.7.8.41
   CDP-diacylglycerol (1-18:1, 2-16:1) + phosphatidylglycerol (1-16:1, 2-18:1) + 1.29468 Cardiolipin synthase => 2 H+ + CMP + cardiolipin (1-18:1, 2-16:1, 3-16:1, 4-18:1)  (mitochondrial membrane)
   Genes: CRD1
   Evidence: PMID 22345606

696. CL synthase (1-16:0, 2-18:1, 3-16:1, 4-18:1), mitochondrial membrane, EC 2.7.8.41
   CDP-diacylglycerol (1-16:0, 2-18:1) + phosphatidylglycerol (1-16:1, 2-18:1) + 1.29468 Cardiolipin synthase => 2 H+ + CMP + cardiolipin (1-16:0, 2-18:1, 3-16:1, 4-18:1)  (mitochondrial membrane)
   Genes: CRD1
   Evidence: PMID 22345606

697. CL synthase (1-16:1, 2-18:1, 3-16:1, 4-18:1), mitochondrial membrane, EC 2.7.8.41
   CDP-diacylglycerol (1-16:1, 2-18:1) + phosphatidylglycerol (1-16:1, 2-18:1) + 1.29468 Cardiolipin synthase => 2 H+ + CMP + cardiolipin (1-16:1, 2-18:1, 3-16:1, 4-18:1)  (mitochondrial membrane)
   Genes: CRD1
   Evidence: PMID 22345606

698. PG phospholipase C (1-16:1, 2-18:1), mitochondrial membrane, EC 3.1.4.-
   H2O + phosphatidylglycerol (1-16:1, 2-18:1) + 10.6707 Phosphatidylglycerol phospholipase C => 2 H+ + glycerol 3-phosphate + diglyceride (1-16:1, 2-18:1)  (mitochondrial membrane)
   Genes: PGC1
   Evidence: PMID 22345606

699. CDP-diacylglycerol synthase (1-16:0, 2-16:1), mitochondrial membrane (rev), EC 2.7.7.41
   diphosphate + CDP-diacylglycerol (1-16:0, 2-16:1) + 3.41049 Phosphatidate cytidylyltransferase, mitochondrial => phosphatidate (1-16:0, 2-16:1) + CTP + H+  (mitochondrial membrane)
   Genes: TAM41
   Evidence: PMID 22345606

700. CDP-diacylglycerol synthase (1-16:1, 2-16:1), mitochondrial membrane, EC 2.7.7.41
   CTP + H+ + phosphatidate (1-16:1, 2-16:1) + 3.41049 Phosphatidate cytidylyltransferase, mitochondrial => diphosphate + CDP-diacylglycerol (1-16:1, 2-16:1)  (mitochondrial membrane)
   Genes: TAM41
   Evidence: PMID 22345606

701. CDP-diacylglycerol synthase (1-16:1, 2-16:1), mitochondrial membrane (rev), EC 2.7.7.41
   diphosphate + CDP-diacylglycerol (1-16:1, 2-16:1) + 3.41049 Phosphatidate cytidylyltransferase, mitochondrial => CTP + H+ + phosphatidate (1-16:1, 2-16:1)  (mitochondrial membrane)
   Genes: TAM41
   Evidence: PMID 22345606

702. CDP-diacylglycerol synthase (1-18:0, 2-16:1), mitochondrial membrane, EC 2.7.7.41
   CTP + H+ + phosphatidate (1-18:0, 2-16:1) + 3.41049 Phosphatidate cytidylyltransferase, mitochondrial => diphosphate + CDP-diacylglycerol (1-18:0, 2-16:1)  (mitochondrial membrane)
   Genes: TAM41
   Evidence: PMID 22345606

703. CDP-diacylglycerol synthase (1-18:0, 2-16:1), mitochondrial membrane (rev), EC 2.7.7.41
   diphosphate + CDP-diacylglycerol (1-18:0, 2-16:1) + 3.41049 Phosphatidate cytidylyltransferase, mitochondrial => CTP + H+ + phosphatidate (1-18:0, 2-16:1)  (mitochondrial membrane)
   Genes: TAM41
   Evidence: PMID 22345606

704. CDP-diacylglycerol synthase (1-18:1, 2-16:1), mitochondrial membrane, EC 2.7.7.41
   CTP + H+ + phosphatidate (1-18:1, 2-16:1) + 3.41049 Phosphatidate cytidylyltransferase, mitochondrial => diphosphate + CDP-diacylglycerol (1-18:1, 2-16:1)  (mitochondrial membrane)
   Genes: TAM41
   Evidence: PMID 22345606

705. CDP-diacylglycerol synthase (1-18:1, 2-16:1), mitochondrial membrane (rev), EC 2.7.7.41
   diphosphate + CDP-diacylglycerol (1-18:1, 2-16:1) + 3.41049 Phosphatidate cytidylyltransferase, mitochondrial => CTP + H+ + phosphatidate (1-18:1, 2-16:1)  (mitochondrial membrane)
   Genes: TAM41
   Evidence: PMID 22345606

706. CDP-diacylglycerol synthase (1-16:0, 2-18:1), mitochondrial membrane, EC 2.7.7.41
   CTP + H+ + phosphatidate (1-16:0, 2-18:1) + 8.07749 Phosphatidate cytidylyltransferase, mitochondrial => diphosphate + CDP-diacylglycerol (1-16:0, 2-18:1)  (mitochondrial membrane)
   Genes: TAM41
   Evidence: PMID 22345606

707. CDP-diacylglycerol synthase (1-16:0, 2-18:1), mitochondrial membrane (rev), EC 2.7.7.41
   diphosphate + CDP-diacylglycerol (1-16:0, 2-18:1) + 8.07749 Phosphatidate cytidylyltransferase, mitochondrial => CTP + H+ + phosphatidate (1-16:0, 2-18:1)  (mitochondrial membrane)
   Genes: TAM41
   Evidence: PMID 22345606

708. CDP-diacylglycerol synthase (1-16:1, 2-18:1), mitochondrial membrane, EC 2.7.7.41
   CTP + H+ + phosphatidate (1-16:1, 2-18:1) + 3.41049 Phosphatidate cytidylyltransferase, mitochondrial => diphosphate + CDP-diacylglycerol (1-16:1, 2-18:1)  (mitochondrial membrane)
   Genes: TAM41
   Evidence: PMID 22345606

709. CDP-diacylglycerol synthase (1-16:1, 2-18:1), mitochondrial membrane (rev), EC 2.7.7.41
   diphosphate + CDP-diacylglycerol (1-16:1, 2-18:1) + 3.41049 Phosphatidate cytidylyltransferase, mitochondrial => CTP + H+ + phosphatidate (1-16:1, 2-18:1)  (mitochondrial membrane)
   Genes: TAM41
   Evidence: PMID 22345606

710. lysoPI acyltransferase (1-18:0, 2-16:1), ER membrane, EC 2.3.-.-
   stearoyl-CoA + sn-2-acyl-1-lysophosphatidylinositol (16:1) + 4.56428 2-acyl-1-lysophosphatidylinositol acyltransferase => CoA + 1-phosphatidyl-1D-myo-inositol (1-18:0, 2-16:1)  (endoplasmic reticulum membrane)
   Genes: CST26
   Evidence: PMID 22345606

711. lysoPI acyltransferase (1-18:0, 2-16:1), ER membrane (rev), EC 2.3.-.-
   CoA + 1-phosphatidyl-1D-myo-inositol (1-18:0, 2-16:1) + 4.56428 2-acyl-1-lysophosphatidylinositol acyltransferase => stearoyl-CoA + sn-2-acyl-1-lysophosphatidylinositol (16:1)  (endoplasmic reticulum membrane)
   Genes: CST26
   Evidence: PMID 22345606

712. lysoPI acyltransferase (1-18:0, 2-18:1), ER membrane, EC 2.3.-.-
   stearoyl-CoA + sn-2-acyl-1-lysophosphatidylinositol (18:1) + 4.56428 2-acyl-1-lysophosphatidylinositol acyltransferase => CoA + 1-phosphatidyl-1D-myo-inositol (1-18:0, 2-18:1)  (endoplasmic reticulum membrane)
   Genes: CST26
   Evidence: PMID 22345606

713. lysoPI acyltransferase (1-18:0, 2-18:1), ER membrane (rev), EC 2.3.-.-
   CoA + 1-phosphatidyl-1D-myo-inositol (1-18:0, 2-18:1) + 4.56428 2-acyl-1-lysophosphatidylinositol acyltransferase => stearoyl-CoA + sn-2-acyl-1-lysophosphatidylinositol (18:1)  (endoplasmic reticulum membrane)
   Genes: CST26
   Evidence: PMID 22345606